Unassigned in Acinetobacter pittii ANC 4052
Subsystem of AGORA 1.03 Acinetobacter pittii ANC 4052, a genome-scale metabolic model of Acinetobacter pittii ANC 4052. It holds 6 reactions and 10 genes.

reaction | equation | compartment | EC | gene rule | PMID
r0318i: Propanoate:CoA ligase (AMP-forming) irreversible | ATP + H+ + propionate => Propinol adenylate + Diphosphate | cytosol | - | g.31207.CDS.1255 or g.31207.CDS.506 | -
r0220: Propinol Adenylate:Coa Ligase (AMP-Forming) Ec:6.2.1.17 Ec:6.2.1.1 | Propinol adenylate + CoA <=> AMP + H+ + Propanoyl-CoA | cytosol | - | g.31207.CDS.506 or g.31207.CDS.1255 | -
r0392: D-Glyceraldehyde:NAD+ Oxidoreductase Ec:1.2.1.3 | D-Glyceraldehyde + H2O + NAD+ <=> D-glycerate + 2 H+ + NADH | cytosol | - | g.31207.CDS.3522 or g.31207.CDS.3141 or g.31207.CDS.925 or g.31207.CDS.2296 or g.31207.CDS.698 | -
r0339: ATP:(R)-Glycerate 3-Phosphotransferase Ec:2.7.1.31 | ATP + D-glycerate => 3-Phospho-D-glycerate + ADP + H+ | cytosol | - | g.31207.CDS.3337 | -
r0422: Isocitrate:NADP+ Oxidoreductase (Decarboxylating) Ec:1.1.1.42 | Isocitrate + NADP+ <=> oxalatosuccinate(3-) + H+ + NADPH | cytosol | 1.1.1.42 | g.31207.CDS.3374 or g.31207.CDS.3627 | -
r0082: Oxalosuccinate:NADP+ Oxidoreductase (Decarboxylating) Ec:1.1.1.42 | oxalatosuccinate(3-) + H+ => 2-Oxoglutarate + CO2 | cytosol | 1.1.1.42 | g.31207.CDS.3627 or g.31207.CDS.3374 | -

Genes: g.31207.CDS.3627, g.31207.CDS.3374, g.31207.CDS.506, g.31207.CDS.1255, g.31207.CDS.3337, g.31207.CDS.3522, g.31207.CDS.3141, g.31207.CDS.925, g.31207.CDS.2296, g.31207.CDS.698